Biosynthesis of secondary metabolites - Flavobacterium indicum (part 2 of 2)
KEGG pathway fin01110
Organism: Flavobacterium indicum (Prokaryotes > Bacteria > Bacteroidota > Flavobacterium)
Projected from a reference pathway through KEGG orthologs, so not all of it need apply to this organism.

## Further reactions
L-Methionine <=> S-Adenosyl-L-methionine. Orthophosphate + Diphosphate + S-Adenosyl-L-methionine <=> ATP + L-Methionine + H2O (R00177, EC 2.5.1.6). Catalysed by S-adenosylmethionine synthetase: metK (KQS_02410).
ADP-glucose <=> Amylose. ADP-glucose + Amylose <=> ADP + Amylose (R02421, EC 2.4.1.21). Catalysed by starch synthase: KQS_12585.
Ammonia <=> L-Glutamine. ATP + L-Glutamate + Ammonia <=> ADP + Orthophosphate + L-Glutamine (R00253, EC 6.3.1.2). Catalysed by glutamine synthetase: glnA (KQS_06465).
L-Glutamine <=> Carbamoyl phosphate. 2 ATP + L-Glutamine + HCO3- + H2O <=> 2 ADP + Orthophosphate + L-Glutamate + Carbamoyl phosphate (R00575, EC 6.3.5.5). Catalysed by carbamoyl-phosphate synthase large subunit: carB (KQS_04525); carbamoyl-phosphate synthase small subunit: carA (KQS_02950).
Canthaxanthin <=> Phoenicoxanthin. Canthaxanthin + 2 Reduced ferredoxin + H+ + Oxygen <=> Phoenicoxanthin + 2 Oxidized ferredoxin + H2O (R07568, EC 1.14.15.24). Catalysed by beta-carotene 3-hydroxylase: crtZ.
Phoenicoxanthin <=> Astaxanthin. Phoenicoxanthin + 2 Reduced ferredoxin + H+ + Oxygen <=> Astaxanthin + 2 Oxidized ferredoxin + H2O (R07572, EC 1.14.15.24). Catalysed by beta-carotene 3-hydroxylase: crtZ.
L-Arogenate <=> L-Phenylalanine. L-Arogenate <=> L-Phenylalanine + H2O + CO2 (R00691, EC 4.2.1.51). Catalysed by prephenate dehydratase: pheA.
trans,trans-Farnesyl diphosphate <=> di-trans,poly-cis-Undecaprenyl diphosphate. trans,trans-Farnesyl diphosphate + 8 Isopentenyl diphosphate <=> di-trans,poly-cis-Undecaprenyl diphosphate + 8 Diphosphate (R06447, EC 2.5.1.31). Catalysed by undecaprenyl diphosphate synthase: uppS (KQS_01910).
trans,trans-Farnesyl diphosphate <=> all-trans-Octaprenyl diphosphate. trans,trans-Farnesyl diphosphate + 5 Isopentenyl diphosphate <=> all-trans-Octaprenyl diphosphate + 5 Diphosphate (R09248, EC 2.5.1.90). Catalysed by octaprenyl-diphosphate synthase: KQS_11760.
Acyl-carrier protein + Malonyl-CoA <=> Malonyl-[acyl-carrier protein]. Malonyl-CoA + Acyl-carrier protein <=> CoA + Malonyl-[acyl-carrier protein] (R01626, EC 2.3.1.39). Catalysed by [acyl-carrier-protein] S-malonyltransferase: fabD (KQS_11965).
Acetyl-CoA <=> Malonyl-CoA. ATP + Acetyl-CoA + HCO3- <=> ADP + Orthophosphate + Malonyl-CoA (R00742, EC 6.4.1.2). Catalysed by acetyl-CoA carboxylase, biotin carboxylase subunit: accC (KQS_12880); acetyl-CoA carboxylase carboxyl transferase subunit alpha: accA (KQS_04415); acetyl-CoA carboxylase carboxyl transferase subunit beta: accD (KQS_02400); acetyl-CoA carboxylase biotin carboxyl carrier protein: accB (KQS_12875).
Acetate <=> Acetyl-CoA. ATP + Acetate + CoA <=> AMP + Diphosphate + Acetyl-CoA (R00235, EC 6.2.1.1). Catalysed by acetyl-CoA synthetase: acsA (KQS_06900).
Propanoyl-CoA + Acetyl-CoA <=> 2-Methylacetoacetyl-CoA. Propanoyl-CoA + Acetyl-CoA <=> CoA + 2-Methylacetoacetyl-CoA (R00927, EC 2.3.1.16). Catalysed by acetyl-CoA acyltransferase: KQS_04015.
Acetaldehyde <=> Acetate. Acetaldehyde + NADP+ + H2O <=> Acetate + NADPH + H+ (R00711, EC 1.2.1.-). Catalysed by aldehyde dehydrogenase: aldDH (KQS_05320).
Malonyl-CoA <=> Dodecanoyl-[acyl-carrier protein]. Malonyl-CoA + Acetyl-CoA <=> Dodecanoyl-[acyl-carrier protein] (R11671). Catalysed by 3-oxoacyl-[acyl-carrier protein] reductase: KQS_01225, KQS_07010; [acyl-carrier-protein] S-malonyltransferase: fabD.
4-Hydroxybenzoyl-CoA <=> 4-Hydroxybenzoate. 4-Hydroxybenzoyl-CoA + H2O <=> 4-Hydroxybenzoate + CoA (R01301, EC 3.1.2.23). Catalysed by 4-hydroxybenzoyl-CoA thioesterase: KQS_01635.
L-Aspartate <=> Oxaloacetate. L-Aspartate + 2-Oxoglutarate <=> Oxaloacetate + L-Glutamate (R00355, EC 2.6.1.1). Catalysed by aspartate aminotransferase: aspC2, aspC1.
Oxaloacetate <=> Phosphoenolpyruvate. ATP + Oxaloacetate <=> ADP + Phosphoenolpyruvate + CO2 (R00341, EC 4.1.1.49). Catalysed by phosphoenolpyruvate carboxykinase (ATP): pckA (KQS_13200).
Pyruvate <=> Phosphoenolpyruvate. ATP + Pyruvate <=> ADP + Phosphoenolpyruvate (R00200, EC 2.7.1.40). Catalysed by pyruvate kinase: pykA (KQS_13535).
Pyruvate <=> Acetyl-CoA. Pyruvate + CoA + NAD+ <=> Acetyl-CoA + CO2 + NADH + H+ (R00209, EC 1.2.1.104). Catalysed by pyruvate dehydrogenase E1 component subunit alpha: pdhA (KQS_03190); pyruvate dehydrogenase E1 component subunit beta: pdhB (KQS_02335); dihydrolipoyl dehydrogenase: lpdA1, lpdA2; pyruvate dehydrogenase E2 component (dihydrolipoyllysine-residue acetyltransferase): pdhC (KQS_03195).
Sinapyl alcohol <=> Syringyl lignin (R03919, EC 1.11.1.21). Catalysed by catalase-peroxidase: katG (KQS_12550).
L-Tyrosine <=> 3-(4-Hydroxyphenyl)pyruvate. L-Tyrosine + 2-Oxoglutarate <=> 3-(4-Hydroxyphenyl)pyruvate + L-Glutamate (R00734, EC 2.6.1.1, 2.6.1.9). Catalysed by aspartate aminotransferase: aspC2, aspC1; histidinol-phosphate aminotransferase: hisC.
L-Tyrosine <=> Tyramine. L-Tyrosine <=> Tyramine + CO2 (R00736, EC 4.1.1.25). Catalysed by tyrosine decarboxylase / aspartate 1-decarboxylase: KQS_13585.
Coniferyl alcohol <=> Guaiacyl lignin (R02596, EC 1.11.1.21). Catalysed by catalase-peroxidase: katG.
4-Coumaryl alcohol <=> p-Hydroxyphenyl lignin (R04007, EC 1.11.1.21). Catalysed by catalase-peroxidase: katG.
all-trans-Neurosporene <=> beta-Zeacarotene (R04801, EC 5.5.1.19). Catalysed by lycopene beta-cyclase: crtY.
Dimethylallyl diphosphate <=> tRNA containing 6-isopentenyladenosine. Dimethylallyl diphosphate + tRNA adenine <=> Diphosphate + tRNA containing 6-isopentenyladenosine (R01122, EC 2.5.1.75). Catalysed by tRNA dimethylallyltransferase: miaA (KQS_05580).
Menaquinone <=> Menaquinol. Menaquinone + H+ + NADH <=> Menaquinol + NAD+ (R02964, EC 1.6.5.2). Catalysed by NAD(P)H dehydrogenase (quinone): KQS_06095.
Phylloquinol <=> Phylloquinone. Phylloquinone + NADH + H+ <=> Phylloquinol + NAD+ (R03816, EC 1.6.5.2). Catalysed by NAD(P)H dehydrogenase (quinone): KQS_06095.
L-Valine <=> 3-Methyl-2-oxobutanoic acid. L-Valine + H2O + NAD+ <=> 3-Methyl-2-oxobutanoic acid + Ammonia + NADH + H+ (R01434, EC 1.4.1.9). Catalysed by leucine dehydrogenase: vdh (KQS_03905).
L-Isoleucine <=> (S)-3-Methyl-2-oxopentanoic acid. L-Isoleucine + NAD+ + H2O <=> (S)-3-Methyl-2-oxopentanoic acid + Ammonia + NADH + H+ (R02196, EC 1.4.1.9). Catalysed by leucine dehydrogenase: vdh.
2-Oxoglutarate <=> Succinyl-CoA. 2-Oxoglutarate + CoA + NAD+ <=> Succinyl-CoA + CO2 + NADH + H+ (R08549, EC 1.2.1.105). Catalysed by 2-oxoglutarate dehydrogenase E1 component: sucA (KQS_01150); dihydrolipoyl dehydrogenase: lpdA1, lpdA2; 2-oxoglutarate dehydrogenase E2 component (dihydrolipoamide succinyltransferase): sucB (KQS_01145), bfmBB (KQS_10180).
Uroporphyrinogen I <=> Coproporphyrinogen I. Uroporphyrinogen I <=> Coproporphyrinogen I + 4 CO2 (R04972, EC 4.1.1.37). Catalysed by uroporphyrinogen decarboxylase: hemE.
Heme <=> Heme O. Heme + H2O + trans,trans-Farnesyl diphosphate <=> Heme O + Diphosphate (R07411, EC 2.5.1.141). Catalysed by heme o synthase: cyoE (KQS_01805).
Heme O <=> Heme A. Heme O + H2O + 2 Acceptor <=> Heme A + 2 Reduced acceptor (R07412, EC 1.17.99.9). Catalysed by heme a synthase: coxA (KQS_04825).
3-Phospho-D-glycerate <=> 3-Phospho-D-glyceroyl phosphate. ATP + 3-Phospho-D-glycerate <=> ADP + 3-Phospho-D-glyceroyl phosphate (R01512, EC 2.7.2.3). Catalysed by phosphoglycerate kinase: pgk (KQS_00115).
3-Phospho-D-glycerate <=> 3-Phosphonooxypyruvate. 3-Phospho-D-glycerate + NAD+ <=> 3-Phosphonooxypyruvate + NADH + H+ (R01513, EC 1.1.1.95). Catalysed by D-3-phosphoglycerate dehydrogenase / 2-oxoglutarate reductase: serA (KQS_09185), KQS_12695.
L-Serine <=> Pyruvate. L-Serine <=> Pyruvate + Ammonia (R00220, EC 4.3.1.17, 4.3.1.19). Catalysed by L-serine dehydratase: sdaA (KQS_08630); threonine dehydratase: ilvA (KQS_05850).
L-Serine <=> O-Phospho-L-serine. O-Phospho-L-serine + H2O <=> L-Serine + Orthophosphate (R00582, EC 3.1.3.3). Catalysed by phosphoserine phosphatase: KQS_07125.
O-Phospho-L-serine <=> 3-Phosphonooxypyruvate. O-Phospho-L-serine + 2-Oxoglutarate <=> 3-Phosphonooxypyruvate + L-Glutamate (R04173, EC 2.6.1.52). Catalysed by phosphoserine aminotransferase: serC (KQS_09180).
L-Serine <=> L-Cysteine. L-Serine + Hydrogen sulfide <=> L-Cysteine + H2O (R00891, EC 4.2.1.22). Catalysed by cystathionine beta-synthase: KQS_10835, KQS_10900.
L-Serine <=> L-Cystathionine. L-Serine + L-Homocysteine <=> L-Cystathionine + H2O (R01290, EC 4.2.1.22). Catalysed by cystathionine beta-synthase: KQS_10835, KQS_10900.
L-Cystathionine <=> L-Cysteine. L-Cystathionine + H2O <=> L-Cysteine + Ammonia + 2-Oxobutanoate (R01001, EC 4.4.1.1). Catalysed by cystathionine gamma-lyase: KQS_00460.
L-Homocysteine <=> L-Methionine. 5-Methyltetrahydrofolate + L-Homocysteine <=> Tetrahydrofolate + L-Methionine (R00946, EC 2.1.1.13). Catalysed by 5-methyltetrahydrofolate--homocysteine methyltransferase: KQS_02445, KQS_02455.
2-Oxo-5-methylthiopentanoic acid <=> Homomethionine. 2-Oxo-5-methylthiopentanoic acid + L-Amino acid <=> Homomethionine + 2-Oxo acid (R08622, EC 2.6.1.-). Catalysed by branched-chain amino acid aminotransferase: ilvE, KQS_06180.
2-Phospho-D-glycerate <=> Phosphoenolpyruvate. 2-Phospho-D-glycerate <=> Phosphoenolpyruvate + H2O (R00658, EC 4.2.1.11). Catalysed by enolase 1/2/3: eno (KQS_02955).
2-Phospho-D-glycerate <=> 3-Phospho-D-glycerate (R01518, EC 5.4.2.12). Catalysed by 2,3-bisphosphoglycerate-independent phosphoglycerate mutase: gpmI (KQS_11610).
Ammonia <=> L-Glutamine. L-Glutamine + H2O <=> L-Glutamate + Ammonia (R00256, EC 3.5.1.2, 6.3.5.5). Catalysed by glutaminase: glsA (KQS_04455); carbamoyl-phosphate synthase large subunit: carB; carbamoyl-phosphate synthase small subunit: carA.
L-Proline <=> (S)-1-Pyrroline-5-carboxylate. L-Proline + NAD+ <=> (S)-1-Pyrroline-5-carboxylate + NADH + H+ (R01248, EC 1.5.1.2). Catalysed by pyrroline-5-carboxylate reductase: proC (KQS_06525).
L-Proline <=> (S)-1-Pyrroline-5-carboxylate. L-Proline + NADP+ <=> (S)-1-Pyrroline-5-carboxylate + NADPH + H+ (R01251, EC 1.5.1.2). Catalysed by pyrroline-5-carboxylate reductase: proC.
L-Proline <=> (S)-1-Pyrroline-5-carboxylate. L-Proline + Quinone <=> (S)-1-Pyrroline-5-carboxylate + Hydroquinone (R01253, EC 1.5.5.2). Catalysed by proline dehydrogenase: putA (KQS_06785).
CDP-diacylglycerol <=> Phosphatidylserine. CDP-diacylglycerol + L-Serine <=> CMP + Phosphatidylserine (R01800, EC 2.7.8.8). Catalysed by CDP-diacylglycerol---serine O-phosphatidyltransferase: pssA (KQS_03525).
Phosphatidylserine <=> Phosphatidylethanolamine. Phosphatidylserine <=> Phosphatidylethanolamine + CO2 (R02055, EC 4.1.1.65). Catalysed by phosphatidylserine decarboxylase: psd (KQS_10095).
Phosphatidate <=> CDP-diacylglycerol. CTP + Phosphatidate <=> Diphosphate + CDP-diacylglycerol (R01799, EC 2.7.7.41). Catalysed by phosphatidate cytidylyltransferase: cdsA (KQS_10090).
Phosphatidate <=> 1-Acyl-sn-glycerol 3-phosphate. Phosphatidate + CoA <=> 1-Acyl-sn-glycerol 3-phosphate + Acyl-CoA (R02241, EC 2.3.1.51). Catalysed by 1-acyl-sn-glycerol-3-phosphate acyltransferase: plsC (KQS_13085), KQS_13735.
1,2-Diacyl-sn-glycerol <=> Phosphatidate. ATP + 1,2-Diacyl-sn-glycerol <=> ADP + Phosphatidate (R02240, EC 2.7.1.107). Catalysed by diacylglycerol kinase (ATP): dgkA (KQS_08590).
ADP <=> ATP. ATP + NDP <=> ADP + Nucleoside triphosphate (R00331, EC 2.7.4.6). Catalysed by nucleoside-diphosphate kinase: ndk (KQS_09760).
L-Ornithine <=> L-Glutamate 5-semialdehyde. L-Ornithine + 2-Oxoglutarate <=> L-Glutamate 5-semialdehyde + L-Glutamate (R00667, EC 2.6.1.13). Catalysed by ornithine--oxo-acid transaminase: rocD (KQS_03145).
S-Adenosylmethioninamine + Putrescine <=> Spermidine. S-Adenosylmethioninamine + Putrescine <=> 5'-Methylthioadenosine + Spermidine (R01920, EC 2.5.1.16). Catalysed by spermidine synthase: KQS_00840.
sn-Glycerol 3-phosphate <=> Glycerone phosphate. sn-Glycerol 3-phosphate + NAD+ <=> Glycerone phosphate + NADH + H+ (R00842, EC 1.1.1.94). Catalysed by glycerol-3-phosphate dehydrogenase (NAD(P)+): gpsA (KQS_09470).
sn-Glycerol 3-phosphate <=> Glycerone phosphate. sn-Glycerol 3-phosphate + NADP+ <=> Glycerone phosphate + NADPH + H+ (R00844, EC 1.1.1.94). Catalysed by glycerol-3-phosphate dehydrogenase (NAD(P)+): gpsA.
D-Ribulose 5-phosphate <=> D-Xylulose 5-phosphate (R01529, EC 5.1.3.1). Catalysed by ribulose-phosphate 3-epimerase: rpe (KQS_11495).
2-Polyprenyl-6-methoxy-1,4-benzoquinone <=> 2-Polyprenyl-3-methyl-6-methoxy-1,4-benzoquinone. 2-Polyprenyl-6-methoxy-1,4-benzoquinone + S-Adenosyl-L-methionine <=> 2-Polyprenyl-3-methyl-6-methoxy-1,4-benzoquinone + S-Adenosyl-L-homocysteine (R08774). Catalysed by demethylmenaquinone methyltransferase / 2-methoxy-6-polyprenyl-1,4-benzoquinol methylase: ubiE.
D-Fructose 6-phosphate <=> D-Fructose 1,6-bisphosphate. ATP + D-Fructose 6-phosphate <=> ADP + D-Fructose 1,6-bisphosphate (R00756, EC 2.7.1.11). Catalysed by 6-phosphofructokinase 1: pfkA (KQS_06655).
D-Fructose 1,6-bisphosphate <=> Glycerone phosphate + D-Glyceraldehyde 3-phosphate (R01068, EC 4.1.2.13). Catalysed by fructose-bisphosphate aldolase, class II: fbaA (KQS_02395).
D-Glyceraldehyde 3-phosphate <=> Glycerone phosphate (R01015, EC 5.3.1.1). Catalysed by triosephosphate isomerase (TIM): tpiA (KQS_04050).
D-Glyceraldehyde 3-phosphate <=> 3-Phospho-D-glyceroyl phosphate. D-Glyceraldehyde 3-phosphate + Orthophosphate + NAD+ <=> 3-Phospho-D-glyceroyl phosphate + NADH + H+ (R01061, EC 1.2.1.12). Catalysed by glyceraldehyde 3-phosphate dehydrogenase (phosphorylating): gapA3 (KQS_06660), gapA2 (KQS_10220), gapA1 (KQS_10655).
D-Glyceraldehyde 3-phosphate + D-Fructose 6-phosphate <=> D-Erythrose 4-phosphate + D-Xylulose 5-phosphate. D-Fructose 6-phosphate + D-Glyceraldehyde 3-phosphate <=> D-Erythrose 4-phosphate + D-Xylulose 5-phosphate (R01067, EC 2.2.1.1). Catalysed by transketolase: tktC (KQS_05255), tktA (KQS_05260).
D-Glyceraldehyde 3-phosphate + Sedoheptulose 7-phosphate <=> D-Xylulose 5-phosphate + D-Ribose 5-phosphate. Sedoheptulose 7-phosphate + D-Glyceraldehyde 3-phosphate <=> D-Ribose 5-phosphate + D-Xylulose 5-phosphate (R01641, EC 2.2.1.1). Catalysed by transketolase: tktC, tktA.
D-Ribose 5-phosphate <=> 5-Phospho-alpha-D-ribose 1-diphosphate. ATP + D-Ribose 5-phosphate <=> AMP + 5-Phospho-alpha-D-ribose 1-diphosphate (R01049, EC 2.7.6.1). Catalysed by ribose-phosphate pyrophosphokinase: prsA (KQS_00450).
D-Ribose 5-phosphate <=> D-Ribulose 5-phosphate (R01056, EC 5.3.1.6). Catalysed by ribose 5-phosphate isomerase B: rpiB (KQS_13940).
D-Glyceraldehyde 3-phosphate + Sedoheptulose 7-phosphate <=> D-Erythrose 4-phosphate + D-Fructose 6-phosphate. Sedoheptulose 7-phosphate + D-Glyceraldehyde 3-phosphate <=> D-Erythrose 4-phosphate + D-Fructose 6-phosphate (R08575, EC 2.2.1.2). Catalysed by transaldolase: tal (KQS_06110).
D-Fructose 6-phosphate <=> D-Fructose 1,6-bisphosphate. D-Fructose 1,6-bisphosphate + H2O <=> D-Fructose 6-phosphate + Orthophosphate (R00762, EC 3.1.3.11). Catalysed by fructose-1,6-bisphosphatase I: fbp (KQS_12135).
2-Oxoadipate <=> Glutaryl-CoA. 2-Oxoadipate + CoA + NAD+ <=> Glutaryl-CoA + CO2 + NADH + H+ (R01933, EC 1.2.1.-). Catalysed by dihydrolipoyl dehydrogenase: lpdA1, lpdA2; 2-oxoglutarate dehydrogenase E2 component (dihydrolipoamide succinyltransferase): sucB, bfmBB.
Glutaryl-CoA <=> Crotonoyl-CoA. Glutaryl-CoA + Electron-transferring flavoprotein <=> Crotonoyl-CoA + Reduced electron-transferring flavoprotein + CO2 (R02488, EC 1.3.8.6). Catalysed by glutaryl-CoA dehydrogenase: gcdH (KQS_01045).
Indole <=> L-Tryptophan. L-Serine + Indole <=> L-Tryptophan + H2O (R00674, EC 4.2.1.20). Catalysed by tryptophan synthase alpha chain: trpA; tryptophan synthase beta chain: trpB.
S-Adenosyl-L-methionine <=> S-Adenosylmethioninamine. S-Adenosyl-L-methionine + H+ <=> S-Adenosylmethioninamine + CO2 (R00178, EC 4.1.1.50). Catalysed by S-adenosylmethionine decarboxylase: speD (KQS_00820).
L-Arginine <=> Agmatine. L-Arginine <=> Agmatine + CO2 (R00566, EC 4.1.1.19). Catalysed by arginine decarboxylase: speA (KQS_06775).
Agmatine <=> Putrescine. Agmatine + H2O <=> Putrescine + Urea (R01157, EC 3.5.3.11). Catalysed by agmatinase: speB (KQS_02975).
Propanoyl-CoA <=> (S)-Methylmalonyl-CoA. ATP + Propanoyl-CoA + HCO3- <=> ADP + Orthophosphate + (S)-Methylmalonyl-CoA (R01859, EC 6.4.1.3). Catalysed by propionyl-CoA carboxylase alpha subunit: KQS_09725; propionyl-CoA carboxylase beta subunit: KQS_09720.
Isocitrate <=> Oxalosuccinate. Isocitrate + NADP+ <=> Oxalosuccinate + NADPH + H+ (R01899, EC 1.1.1.42). Catalysed by isocitrate dehydrogenase: icd2 (KQS_04390), icd1 (KQS_07990).
Oxalosuccinate <=> 2-Oxoglutarate. Oxalosuccinate <=> 2-Oxoglutarate + CO2 (R00268, EC 1.1.1.42). Catalysed by isocitrate dehydrogenase: icd2, icd1.
(S)-Malate <=> Oxaloacetate. (S)-Malate + Quinone <=> Oxaloacetate + Hydroquinone (R00361, EC 1.1.5.4). Catalysed by malate dehydrogenase (quinone): mqo (KQS_08775).
(S)-Malate <=> Fumarate. (S)-Malate <=> Fumarate + H2O (R01082, EC 4.2.1.2). Catalysed by fumarate hydratase, class I: fumA (KQS_13655).
D-Glucose 1-phosphate <=> alpha-D-Glucose 6-phosphate (R00959, EC 5.4.2.2). Catalysed by phosphoglucomutase: KQS_09270.
alpha-D-Glucose 6-phosphate <=> beta-D-Glucose 6-phosphate (R02739, EC 5.3.1.9). Catalysed by glucose-6-phosphate isomerase: pgi (KQS_13635).
alpha-D-Glucose 6-phosphate <=> beta-D-Fructose 6-phosphate (R02740, EC 5.3.1.9). Catalysed by glucose-6-phosphate isomerase: pgi.
alpha-D-Glucose 6-phosphate <=> D-Fructose 6-phosphate (R13199, EC 5.3.1.9). Catalysed by glucose-6-phosphate isomerase: pgi.
D-Glucose 1-phosphate <=> D-Glucose 6-phosphate (R08639, EC 5.4.2.2). Catalysed by phosphoglucomutase: KQS_09270.
D-Glucose 6-phosphate <=> D-Fructose 6-phosphate (R00771, EC 5.3.1.9). Catalysed by glucose-6-phosphate isomerase: pgi.
Starch <=> Maltose + Dextrin. Starch <=> Dextrin + Maltose (R02112, EC 3.2.1.1). Catalysed by alpha-amylase: KQS_01110.
Maltodextrin <=> Maltose. Maltodextrin + H2O <=> Maltose (R11262, EC 3.2.1.1). Catalysed by alpha-amylase: KQS_01110.
Succinate <=> Succinyl-CoA. ATP + Succinate + CoA <=> ADP + Orthophosphate + Succinyl-CoA (R00405, EC 6.2.1.5). Catalysed by succinyl-CoA synthetase alpha subunit: sucD (KQS_07025); succinyl-CoA synthetase beta subunit: sucC (KQS_05630).
Succinate <=> Fumarate. Quinone + Succinate <=> Hydroquinone + Fumarate (R02164, EC 1.3.5.1). Catalysed by succinate dehydrogenase flavoprotein subunit: sdhA (KQS_13410); succinate dehydrogenase iron-sulfur subunit: sdhB (KQS_13405); succinate dehydrogenase cytochrome b subunit: sdhC (KQS_13415).
L-Threonine <=> Glycine. L-Threonine <=> Glycine + Acetaldehyde (R00751, EC 4.1.2.48). Catalysed by threonine aldolase: ltaE (KQS_05570).
L-Threonine <=> 2-Oxobutanoate. L-Threonine <=> 2-Oxobutanoate + Ammonia (R00996, EC 4.3.1.19). Catalysed by threonine dehydratase: ilvA.
Links Echinenone and 3'-Hydroxyechinenone. Echinenone + 2 Reduced ferredoxin + H+ + Oxygen <=> 3'-Hydroxyechinenone + 2 Oxidized ferredoxin + H2O (R07561, EC 1.14.15.24). Catalysed by beta-carotene 3-hydroxylase: crtZ.
Links 3'-Hydroxyechinenone and Adonixanthin. 3'-Hydroxyechinenone + 2 Reduced ferredoxin + H+ + Oxygen <=> Adonixanthin + 2 Oxidized ferredoxin + H2O (R07569, EC 1.14.15.24). Catalysed by beta-carotene 3-hydroxylase: crtZ.
Echinenone <=> 3-Hydroxyechinenone. Echinenone + 2 Reduced ferredoxin + H+ + Oxygen <=> 3-Hydroxyechinenone + 2 Oxidized ferredoxin + H2O (R07562, EC 1.14.15.24). Catalysed by beta-carotene 3-hydroxylase: crtZ.
3-Hydroxyechinenone <=> Adonixanthin. 3-Hydroxyechinenone + 2 Reduced ferredoxin + H+ + Oxygen <=> Adonixanthin + 2 Oxidized ferredoxin + H2O (R07570, EC 1.14.15.24). Catalysed by beta-carotene 3-hydroxylase: crtZ.
Fe-coproporphyrin III <=> Coproporphyrin III. Fe-coproporphyrin III + 2 H+ <=> Coproporphyrin III + Fe2+ (R11329, EC 4.99.1.9). Catalysed by protoporphyrin/coproporphyrin ferrochelatase: hemH.
Aminofructose 6-phosphate <=> Iminoerythrose 4-phosphate. Aminofructose 6-phosphate + D-Ribose 5-phosphate <=> Iminoerythrose 4-phosphate + Sedoheptulose 7-phosphate (R06590, EC 2.2.1.1). Catalysed by transketolase: tktC, tktA.
AMP <=> ADP. ATP + AMP <=> 2 ADP (R00127, EC 2.7.4.3). Catalysed by adenylate kinase: adk (KQS_02695).
IMP <=> 1-(5'-Phosphoribosyl)-5-formamido-4-imidazolecarboxamide. IMP + H2O <=> 1-(5'-Phosphoribosyl)-5-formamido-4-imidazolecarboxamide (R01127, EC 3.5.4.10). Catalysed by phosphoribosylaminoimidazolecarboxamide formyltransferase / IMP cyclohydrolase: purH (KQS_02250).
IMP <=> Xanthosine 5'-phosphate. IMP + NAD+ + H2O <=> Xanthosine 5'-phosphate + NADH + H+ (R01130, EC 1.1.1.205). Catalysed by IMP dehydrogenase: guaB (KQS_03785).
Xanthosine 5'-phosphate <=> Xanthine. Xanthosine 5'-phosphate + Diphosphate <=> Xanthine + 5-Phospho-alpha-D-ribose 1-diphosphate (R02142, EC 2.4.2.8). Catalysed by hypoxanthine phosphoribosyltransferase: hpt (KQS_02690).
Xanthosine 5'-phosphate <=> Xanthosine. Xanthosine 5'-phosphate + H2O <=> Xanthosine + Orthophosphate (R02719, EC 3.1.3.5). Catalysed by 5'-nucleotidase: KQS_09420; 5'/3'-nucleotidase: surE (KQS_02205).
Xanthosine <=> Xanthine. Xanthosine + Orthophosphate <=> Xanthine + alpha-D-Ribose 1-phosphate (R02297, EC 2.4.2.1). Catalysed by purine-nucleoside phosphorylase: KQS_08535, deoD (KQS_10665).
L-Asparagine <=> L-Aspartate. L-Asparagine + H2O <=> L-Aspartate + Ammonia (R00485, EC 3.5.1.1). Catalysed by L-asparaginase: ansA (KQS_13135).
L-Asparagine <=> L-Aspartate. ATP + L-Aspartate + L-Glutamine + H2O <=> AMP + Diphosphate + L-Asparagine + L-Glutamate (R00578, EC 6.3.5.4). Catalysed by asparagine synthase (glutamine-hydrolysing): KQS_02260, asnB (KQS_03410), KQS_09230.
5-Phosphoribosylamine <=> 5-Phospho-alpha-D-ribose 1-diphosphate. 5-Phosphoribosylamine + Diphosphate + L-Glutamate <=> L-Glutamine + 5-Phospho-alpha-D-ribose 1-diphosphate + H2O (R01072, EC 2.4.2.14). Catalysed by amidophosphoribosyltransferase: purF (KQS_13485).
L-Leucine <=> 4-Methyl-2-oxopentanoate. L-Leucine + H2O + NAD+ <=> 4-Methyl-2-oxopentanoate + Ammonia + NADH + H+ (R01088, EC 1.4.1.9). Catalysed by leucine dehydrogenase: vdh.
L-Leucine <=> 4-Methyl-2-oxopentanoate. L-Leucine + 2-Oxoglutarate <=> 4-Methyl-2-oxopentanoate + L-Glutamate (R01090, EC 2.6.1.42). Catalysed by branched-chain amino acid aminotransferase: ilvE, KQS_06180.
Butanoyl-CoA <=> Crotonoyl-CoA. Butanoyl-CoA + NAD+ <=> Crotonoyl-CoA + NADH + H+ (R01171, EC 1.3.1.44). Catalysed by enoyl-[acyl-carrier protein] reductase / trans-2-enoyl-CoA reductase (NAD+): KQS_09375.
N-Acetylornithine <=> N-Acetyl-L-glutamate 5-semialdehyde. N-Acetylornithine + 2-Oxoglutarate <=> N-Acetyl-L-glutamate 5-semialdehyde + L-Glutamate (R02283, EC 2.6.1.11). Catalysed by acetylornithine/N-succinyldiaminopimelate aminotransferase: argD (KQS_05170).
(S)-3-Hydroxybutanoyl-CoA <=> Crotonoyl-CoA. (S)-3-Hydroxybutanoyl-CoA <=> Crotonoyl-CoA + H2O (R03026, EC 4.2.1.150). Catalysed by short-chain-enoyl-CoA hydratase: crt (KQS_00745).
5-Phosphoribosylamine <=> 5'-Phosphoribosylglycinamide. ATP + 5-Phosphoribosylamine + Glycine <=> ADP + Orthophosphate + 5'-Phosphoribosylglycinamide (R04144, EC 6.3.4.13). Catalysed by phosphoribosylamine---glycine ligase: purD (KQS_13800).
5'-Phosphoribosylglycinamide <=> 5'-Phosphoribosyl-N-formylglycinamide. 10-Formyltetrahydrofolate + 5'-Phosphoribosylglycinamide <=> Tetrahydrofolate + 5'-Phosphoribosyl-N-formylglycinamide (R04325, EC 2.1.2.2). Catalysed by phosphoribosylglycinamide formyltransferase 1: purN (KQS_13510).
5'-Phosphoribosyl-N-formylglycinamide <=> 2-(Formamido)-N1-(5'-phosphoribosyl)acetamidine. ATP + 5'-Phosphoribosyl-N-formylglycinamide + L-Glutamine + H2O <=> ADP + Orthophosphate + 2-(Formamido)-N1-(5'-phosphoribosyl)acetamidine + L-Glutamate (R04463, EC 6.3.5.3). Catalysed by phosphoribosylformylglycinamidine synthase: purL (KQS_09895).
2-(Formamido)-N1-(5'-phosphoribosyl)acetamidine <=> Aminoimidazole ribotide. ATP + 2-(Formamido)-N1-(5'-phosphoribosyl)acetamidine <=> ADP + Orthophosphate + Aminoimidazole ribotide (R04208, EC 6.3.3.1). Catalysed by phosphoribosylformylglycinamidine cyclo-ligase: purM (KQS_06490).
Aminoimidazole ribotide <=> 5-Carboxyamino-1-(5-phospho-D-ribosyl)imidazole. ATP + Aminoimidazole ribotide + HCO3- <=> ADP + Orthophosphate + 5-Carboxyamino-1-(5-phospho-D-ribosyl)imidazole (R07404, EC 6.3.4.18). Catalysed by 5-(carboxyamino)imidazole ribonucleotide synthase: purK (KQS_02680).
5-Carboxyamino-1-(5-phospho-D-ribosyl)imidazole <=> 1-(5-Phospho-D-ribosyl)-5-amino-4-imidazolecarboxylate (R07405, EC 5.4.99.18). Catalysed by 5-(carboxyamino)imidazole ribonucleotide mutase: purE (KQS_02670).
1-(5-Phospho-D-ribosyl)-5-amino-4-imidazolecarboxylate <=> 1-(5'-Phosphoribosyl)-5-amino-4-(N-succinocarboxamide)-imidazole. ATP + 1-(5-Phospho-D-ribosyl)-5-amino-4-imidazolecarboxylate + L-Aspartate <=> ADP + Orthophosphate + 1-(5'-Phosphoribosyl)-5-amino-4-(N-succinocarboxamide)-imidazole (R04591, EC 6.3.2.6). Catalysed by phosphoribosylaminoimidazole-succinocarboxamide synthase: purC (KQS_08835).
1-(5'-Phosphoribosyl)-5-amino-4-(N-succinocarboxamide)-imidazole <=> 1-(5'-Phosphoribosyl)-5-amino-4-imidazolecarboxamide. 1-(5'-Phosphoribosyl)-5-amino-4-(N-succinocarboxamide)-imidazole <=> Fumarate + 1-(5'-Phosphoribosyl)-5-amino-4-imidazolecarboxamide (R04559, EC 4.3.2.2). Catalysed by adenylosuccinate lyase: purB (KQS_03775).
1-(5'-Phosphoribosyl)-5-amino-4-imidazolecarboxamide <=> 1-(5'-Phosphoribosyl)-5-formamido-4-imidazolecarboxamide. 10-Formyltetrahydrofolate + 1-(5'-Phosphoribosyl)-5-amino-4-imidazolecarboxamide <=> Tetrahydrofolate + 1-(5'-Phosphoribosyl)-5-formamido-4-imidazolecarboxamide (R04560, EC 2.1.2.3). Catalysed by phosphoribosylaminoimidazolecarboxamide formyltransferase / IMP cyclohydrolase: purH.
5'-Phosphoribosylglycinamide <=> 5'-Phosphoribosyl-N-formylglycinamide. Formate + ATP + 5'-Phosphoribosylglycinamide <=> ADP + Orthophosphate + 5'-Phosphoribosyl-N-formylglycinamide (R06974, EC 6.3.1.21). Catalysed by phosphoribosylglycinamide formyltransferase 2: purT (KQS_11885).
2-Octaprenyl-6-methoxy-1,4-benzoquinone <=> 2-Octaprenyl-3-methyl-6-methoxy-1,4-benzoquinone. 2-Octaprenyl-6-methoxy-1,4-benzoquinone + S-Adenosyl-L-methionine <=> 2-Octaprenyl-3-methyl-6-methoxy-1,4-benzoquinone + S-Adenosyl-L-homocysteine (R04990). Catalysed by demethylmenaquinone methyltransferase / 2-methoxy-6-polyprenyl-1,4-benzoquinol methylase: ubiE.
(S)-3-Methyl-2-oxopentanoic acid + Enzyme N6-(lipoyl)lysine <=> [Dihydrolipoyllysine-residue (2-methylpropanoyl)transferase] S-(2-methylbutanoyl)dihydrolipoyllysine + CO2 (R04225, EC 1.2.4.4). Catalysed by 2-oxoisovalerate dehydrogenase E1 component: bfmBA (KQS_06850).
Enzyme N6-(dihydrolipoyl)lysine + NAD+ <=> Enzyme N6-(lipoyl)lysine + NADH + H+ (R07618, EC 1.8.1.4). Catalysed by dihydrolipoyl dehydrogenase: lpdA1, lpdA2.

## Modules complete in this genome
Valine/isoleucine biosynthesis, pyruvate => valine / 2-oxobutanoate => isoleucine (M00019)
Tryptophan biosynthesis, chorismate => tryptophan (M00023)
C10-C20 isoprenoid biosynthesis, bacteria (M00364)
Histidine biosynthesis, PRPP => histidine (M00026)
Glyoxylate cycle (M00012)
Heme biosynthesis, plants and bacteria, glutamate => heme (M00121)
dTDP-L-Rha biosynthesis, Glc-1P => dTDP-L-Rha (M00793)
Zeaxanthin biosynthesis, lycopene => beta-carotene => zeaxanthin (M01045)

## Related pathways
Glycolysis / Gluconeogenesis; Citrate cycle (TCA cycle); Pentose phosphate pathway; Mycolic acid biosynthesis; Ubiquinone and other terpenoid-quinone biosynthesis; Arginine biosynthesis; Purine metabolism; Alanine, aspartate and glutamate metabolism; Glycine, serine and threonine metabolism; Monobactam biosynthesis; Cysteine and methionine metabolism; Valine, leucine and isoleucine degradation; Valine, leucine and isoleucine biosynthesis; Lysine biosynthesis; Histidine metabolism; Tryptophan metabolism; Phenylalanine, tyrosine and tryptophan biosynthesis; Novobiocin biosynthesis; Cyanoamino acid metabolism; Starch and sucrose metabolism; Streptomycin biosynthesis; Polyketide sugar unit biosynthesis; Acarbose and validamycin biosynthesis; Glycerophospholipid metabolism; alpha-Linolenic acid metabolism; Glyoxylate and dicarboxylate metabolism; Butanoate metabolism; Riboflavin metabolism; Pantothenate and CoA biosynthesis; Porphyrin metabolism; Terpenoid backbone biosynthesis; Carotenoid biosynthesis
